2-Oxocarboxylic acid metabolism - Paraburkholderia ginsengisoli
KEGG pathway pgis01210
Organism: Paraburkholderia ginsengisoli (Prokaryotes > Bacteria > Betaproteobacteria > Paraburkholderia)
Derived from the reference map by orthology, which does not show that the pathway is active here.
Class: Pathway map

Valine/isoleucine biosynthesis, pyruvate => valine / 2-oxobutanoate => isoleucine (module M00019, complete in this genome):
Step 1: Pyruvate => (S)-2-Acetolactate. (S)-2-Acetolactate + CO2 <=> 2 Pyruvate (R00226, EC 2.2.1.6). Catalysed by acetolactate synthase I/II/III large subunit: I6I06_06855, I6I06_07230, I6I06_11820, I6I06_27845; acetolactate synthase I/III small subunit: ilvN (I6I06_06850).
Step 2: (S)-2-Acetolactate <=> 3-Hydroxy-3-methyl-2-oxobutanoic acid (R05071, EC 1.1.1.86). Catalysed by ketol-acid reductoisomerase: ilvC (I6I06_06845).
Step 3: 3-Hydroxy-3-methyl-2-oxobutanoic acid => (R)-2,3-Dihydroxy-3-methylbutanoate. (R)-2,3-Dihydroxy-3-methylbutanoate + NADP+ <=> 3-Hydroxy-3-methyl-2-oxobutanoic acid + NADPH + H+ (R04440, EC 1.1.1.86). Catalysed by ketol-acid reductoisomerase: ilvC.
  Alternative to steps 2-3: (S)-2-Acetolactate => (R)-2,3-Dihydroxy-3-methylbutanoate. (R)-2,3-Dihydroxy-3-methylbutanoate + NADP+ <=> (S)-2-Acetolactate + NADPH + H+ (R04439, EC 1.1.1.86). Catalysed by ketol-acid reductoisomerase: ilvC.
Step 4: (R)-2,3-Dihydroxy-3-methylbutanoate => 3-Methyl-2-oxobutanoic acid. (R)-2,3-Dihydroxy-3-methylbutanoate <=> 3-Methyl-2-oxobutanoic acid + H2O (R04441, EC 4.2.1.9). Catalysed by dihydroxy-acid dehydratase: ilvD (I6I06_08090), ilvD (I6I06_21070).
Step 5: 3-Methyl-2-oxobutanoic acid <=> L-Valine. L-Valine + 2-Oxoglutarate <=> 3-Methyl-2-oxobutanoic acid + L-Glutamate (R01214, EC 2.6.1.42). Catalysed by branched-chain amino acid aminotransferase: I6I06_15010.
Step 6: New starting compound: 2-Oxobutanoate => (S)-2-Aceto-2-hydroxybutanoate. Pyruvate + 2-Oxobutanoate <=> (S)-2-Aceto-2-hydroxybutanoate + CO2 (R08648, EC 2.2.1.6). Catalysed by acetolactate synthase I/II/III large subunit: I6I06_06855, I6I06_07230, I6I06_11820, I6I06_27845; acetolactate synthase I/III small subunit: ilvN.
Step 7: (S)-2-Aceto-2-hydroxybutanoate <=> (R)-3-Hydroxy-3-methyl-2-oxopentanoate (R05069, EC 1.1.1.86). Catalysed by ketol-acid reductoisomerase: ilvC.
Step 8: (R)-3-Hydroxy-3-methyl-2-oxopentanoate => (R)-2,3-Dihydroxy-3-methylpentanoate. (R)-2,3-Dihydroxy-3-methylpentanoate + NADP+ <=> (R)-3-Hydroxy-3-methyl-2-oxopentanoate + NADPH + H+ (R05068, EC 1.1.1.86). Catalysed by ketol-acid reductoisomerase: ilvC.
Step 9: (R)-2,3-Dihydroxy-3-methylpentanoate => (S)-3-Methyl-2-oxopentanoic acid. (R)-2,3-Dihydroxy-3-methylpentanoate <=> (S)-3-Methyl-2-oxopentanoic acid + H2O (R05070, EC 4.2.1.9). Catalysed by dihydroxy-acid dehydratase: ilvD.
Step 10: (S)-3-Methyl-2-oxopentanoic acid <=> L-Isoleucine. L-Isoleucine + 2-Oxoglutarate <=> (S)-3-Methyl-2-oxopentanoic acid + L-Glutamate (R02199, EC 2.6.1.42). Catalysed by branched-chain amino acid aminotransferase: I6I06_15010.

Citrate cycle, first carbon oxidation, oxaloacetate => 2-oxoglutarate (module M00010, complete in this genome):
Step 1: Oxaloacetate + Acetyl-CoA => Citrate. Citrate + CoA <=> Acetyl-CoA + H2O + Oxaloacetate (R00351, EC 2.3.3.1, 2.3.3.5). Catalysed by citrate synthase: I6I06_15485, gltA (I6I06_17240), I6I06_17965, I6I06_23125, gltA (I6I06_24020); 2-methylcitrate synthase: prpC (I6I06_17195), prpC (I6I06_18885).
Step 2: Citrate => Isocitrate. Citrate <=> cis-Aconitate + H2O (R01325, EC 4.2.1.3). Catalysed by aconitate hydratase: acnA (I6I06_17180). Then: Isocitrate <=> cis-Aconitate + H2O (R01900, EC 4.2.1.3). Catalysed by aconitate hydratase: acnA. Alternatively: Citrate <=> Isocitrate (R01324, EC 4.2.1.3). Catalysed by aconitate hydratase: acnA.
Step 3: Isocitrate => 2-Oxoglutarate. Isocitrate + NADP+ <=> Oxalosuccinate + NADPH + H+ (R01899, EC 1.1.1.42). Catalysed by isocitrate dehydrogenase: icd (I6I06_15565), I6I06_20355, I6I06_26755. Then: Oxalosuccinate <=> 2-Oxoglutarate + CO2 (R00268, EC 1.1.1.42). Catalysed by isocitrate dehydrogenase: icd, I6I06_20355, I6I06_26755. Alternatively: Isocitrate + NADP+ <=> 2-Oxoglutarate + CO2 + NADPH + H+ (R00267, EC 1.1.1.42). Catalysed by isocitrate dehydrogenase: icd, I6I06_20355, I6I06_26755.

Ornithine biosynthesis, glutamate => ornithine (module M00028, complete in this genome):
Step 1: L-Glutamate => N-Acetyl-L-glutamate. Acetyl-CoA + L-Glutamate <=> CoA + N-Acetyl-L-glutamate (R00259, EC 2.3.1.1). Catalysed by glutamate N-acetyltransferase / amino-acid N-acetyltransferase: argJ (I6I06_14125); amino-acid N-acetyltransferase: argA (I6I06_01440).
Step 2: N-Acetyl-L-glutamate => N-Acetyl-L-glutamate 5-phosphate. ATP + N-Acetyl-L-glutamate <=> ADP + N-Acetyl-L-glutamate 5-phosphate (R02649, EC 2.7.2.8). Catalysed by acetylglutamate kinase: argB (I6I06_11000).
Step 3: N-Acetyl-L-glutamate 5-phosphate => N-Acetyl-L-glutamate 5-semialdehyde. N-Acetyl-L-glutamate 5-semialdehyde + Orthophosphate + NADP+ <=> N-Acetyl-L-glutamate 5-phosphate + NADPH + H+ (R03443, EC 1.2.1.38). Catalysed by N-acetyl-gamma-glutamyl-phosphate reductase: argC (I6I06_12965).
Step 4: N-Acetyl-L-glutamate 5-semialdehyde => N-Acetylornithine. N-Acetylornithine + 2-Oxoglutarate <=> N-Acetyl-L-glutamate 5-semialdehyde + L-Glutamate (R02283, EC 2.6.1.11). Catalysed by acetylornithine/N-succinyldiaminopimelate aminotransferase: I6I06_15705.
Step 5: N-Acetylornithine => L-Ornithine. N-Acetylornithine + H2O <=> Acetate + L-Ornithine (R00669, EC 3.5.1.16). Catalysed by acetylornithine deacetylase: argE (I6I06_04560). Alternatively: N-Acetylornithine + L-Glutamate <=> L-Ornithine + N-Acetyl-L-glutamate (R02282, EC 2.3.1.35). Catalysed by glutamate N-acetyltransferase / amino-acid N-acetyltransferase: argJ.

Leucine biosynthesis, 2-oxoisovalerate => 2-oxoisocaproate (module M00432, complete in this genome):
Step 1: 3-Methyl-2-oxobutanoic acid + Acetyl-CoA => alpha-Isopropylmalate. alpha-Isopropylmalate + CoA <=> Acetyl-CoA + 3-Methyl-2-oxobutanoic acid + H2O (R01213, EC 2.3.3.13). Catalysed by 2-isopropylmalate synthase: leuA (I6I06_01145), I6I06_06830.
Step 2: alpha-Isopropylmalate => (2R,3S)-3-Isopropylmalate. alpha-Isopropylmalate <=> 2-Isopropylmaleate + H2O (R03968, EC 4.2.1.33). Catalysed by 3-isopropylmalate/(R)-2-methylmalate dehydratase large subunit: leuC (I6I06_17245), leuC (I6I06_22340), I6I06_24740; 3-isopropylmalate/(R)-2-methylmalate dehydratase small subunit: leuD (I6I06_17255), leuD (I6I06_22345). Then: (2R,3S)-3-Isopropylmalate <=> 2-Isopropylmaleate + H2O (R04001, EC 4.2.1.33). Catalysed by 3-isopropylmalate/(R)-2-methylmalate dehydratase large subunit: leuC, I6I06_24740; 3-isopropylmalate/(R)-2-methylmalate dehydratase small subunit: leuD.
Step 3: (2R,3S)-3-Isopropylmalate => 4-Methyl-2-oxopentanoate. (2R,3S)-3-Isopropylmalate + NAD+ <=> (2S)-2-Isopropyl-3-oxosuccinate + NADH + H+ (R04426, EC 1.1.1.85). Catalysed by 3-isopropylmalate dehydrogenase: leuB (I6I06_17260). Then: 4-Methyl-2-oxopentanoate + CO2 <=> (2S)-2-Isopropyl-3-oxosuccinate (R01652). Non-enzymatic.

Isoleucine biosynthesis, pyruvate => 2-oxobutanoate (module M00535, partly present):
Step 1: Pyruvate => (R)-2-Methylmalate. Reaction R07399. No gene is listed for this step.
Step 2: (R)-2-Methylmalate => 2-Methylmaleate. (R)-2-Methylmalate <=> 2-Methylmaleate + H2O (R03896, EC 4.2.1.35). Catalysed by 3-isopropylmalate/(R)-2-methylmalate dehydratase large subunit: leuC, I6I06_24740; 3-isopropylmalate/(R)-2-methylmalate dehydratase small subunit: leuD.
Step 3: 2-Methylmaleate => D-erythro-3-Methylmalate. 2-Methylmaleate + H2O <=> D-erythro-3-Methylmalate (R03898, EC 4.2.1.35). Catalysed by 3-isopropylmalate/(R)-2-methylmalate dehydratase large subunit: leuC, I6I06_24740; 3-isopropylmalate/(R)-2-methylmalate dehydratase small subunit: leuD.
Step 4: D-erythro-3-Methylmalate => 2-Oxobutanoate. 2-Oxobutanoate + CO2 + NADH + H+ <=> D-erythro-3-Methylmalate + NAD+ (R00994, EC 1.1.1.85). Catalysed by 3-isopropylmalate dehydrogenase: leuB.

Further reactions:
  L-Aspartate => 4-Phospho-L-aspartate. ATP + L-Aspartate <=> ADP + 4-Phospho-L-aspartate (R00480, EC 2.7.2.4). Catalysed by aspartate kinase: I6I06_01995.
  4-Phospho-L-aspartate => L-Aspartate 4-semialdehyde. L-Aspartate 4-semialdehyde + Orthophosphate + NADP+ <=> 4-Phospho-L-aspartate + NADPH + H+ (R02291, EC 1.2.1.11). Catalysed by aspartate-semialdehyde dehydrogenase: asd (I6I06_17270).
  2-Oxoglutarate <=> L-Glutamate. L-Alanine + 2-Oxoglutarate <=> Pyruvate + L-Glutamate (R00258, EC 2.6.1.2). Catalysed by alanine-synthesizing transaminase: I6I06_04890.
  2-Oxoglutarate => Succinyl-CoA. 2-Oxoglutarate + CoA + NAD+ <=> Succinyl-CoA + CO2 + NADH + H+ (R08549, EC 1.2.1.105). Catalysed by 2-oxoglutarate dehydrogenase E1 component: I6I06_05615; dihydrolipoyl dehydrogenase: lpdA (I6I06_01575), lpdA (I6I06_05605); 2-oxoglutarate dehydrogenase E2 component (dihydrolipoamide succinyltransferase): odhB (I6I06_05610).
  2-Oxoadipate => Glutaryl-CoA. 2-Oxoadipate + CoA + NAD+ <=> Glutaryl-CoA + CO2 + NADH + H+ (R01933, EC 1.2.1.-). Catalysed by dihydrolipoyl dehydrogenase: lpdA; 2-oxoglutarate dehydrogenase E2 component (dihydrolipoamide succinyltransferase): odhB.
  2-Oxoadipate <=> L-2-Aminoadipate. L-2-Aminoadipate + 2-Oxoglutarate <=> 2-Oxoadipate + L-Glutamate (R01939, EC 2.6.1.39). Catalysed by 2-aminoadipate transaminase: I6I06_02565, I6I06_07400, I6I06_18030.
  Pyruvate => Acetyl-CoA. Pyruvate + CoA + NAD+ <=> Acetyl-CoA + CO2 + NADH + H+ (R00209, EC 1.2.1.104). Catalysed by pyruvate dehydrogenase E1 component: aceE (I6I06_01565), mdeB (I6I06_11385); dihydrolipoyl dehydrogenase: lpdA; pyruvate dehydrogenase E2 component (dihydrolipoyllysine-residue acetyltransferase): aceF (I6I06_01570).
  3-Methyl-2-oxobutanoic acid => 2-Methylpropanoyl-CoA. 3-Methyl-2-oxobutanoic acid + CoA + NAD+ <=> 2-Methylpropanoyl-CoA + CO2 + NADH + H+ (R01210, EC 1.2.1.25). Catalysed by dihydrolipoyl dehydrogenase: lpdA.
  2-Oxobutanoate <=> (S)-2-Aminobutanoate. (S)-2-Aminobutanoate + 2-Oxoglutarate <=> 2-Oxobutanoate + L-Glutamate (R10991, EC 2.6.1.42). Catalysed by branched-chain amino acid aminotransferase: I6I06_15010.
  (S)-3-Methyl-2-oxopentanoic acid => (S)-2-Methylbutanoyl-CoA. (S)-3-Methyl-2-oxopentanoic acid + CoA + NAD+ <=> (S)-2-Methylbutanoyl-CoA + CO2 + NADH + H+ (R03171, EC 1.2.1.25). Catalysed by dihydrolipoyl dehydrogenase: lpdA.
  alpha-Isopropylmalate => (2R,3S)-3-Isopropylmalate. (2R,3S)-3-Isopropylmalate <=> alpha-Isopropylmalate (R10170, EC 4.2.1.33). Catalysed by 3-isopropylmalate/(R)-2-methylmalate dehydratase large subunit: leuC, I6I06_24740; 3-isopropylmalate/(R)-2-methylmalate dehydratase small subunit: leuD.
  (2R,3S)-3-Isopropylmalate => 4-Methyl-2-oxopentanoate. (2R,3S)-3-Isopropylmalate + NAD+ <=> 4-Methyl-2-oxopentanoate + CO2 + NADH + H+ (R10052, EC 1.1.1.85). Catalysed by 3-isopropylmalate dehydrogenase: leuB.
  4-Methyl-2-oxopentanoate <=> L-Leucine. L-Leucine + 2-Oxoglutarate <=> 4-Methyl-2-oxopentanoate + L-Glutamate (R01090, EC 2.6.1.42). Catalysed by branched-chain amino acid aminotransferase: I6I06_15010.
  4-Methyl-2-oxopentanoate => 3-Methylbutanoyl-CoA. 4-Methyl-2-oxopentanoate + CoA + NAD+ <=> 3-Methylbutanoyl-CoA + CO2 + NADH + H+ (R01651, EC 1.2.1.25). Catalysed by dihydrolipoyl dehydrogenase: lpdA.
  L-Alanine <=> Pyruvate. L-Alanine + Glyoxylate <=> Pyruvate + Glycine (R00369, EC 2.6.1.44, 2.6.1.-). Catalysed by alanine-glyoxylate transaminase / serine-glyoxylate transaminase / serine-pyruvate transaminase: I6I06_08790, I6I06_28265; 2-aminoadipate transaminase: I6I06_02565, I6I06_07400, I6I06_18030.
  2-(2'-Methylthio)ethylmalic acid <=> 3-(2'-Methylthio)ethylmalic acid (R08620, EC 4.2.1.170). Catalysed by 3-isopropylmalate/(R)-2-methylmalate dehydratase large subunit: leuC, I6I06_24740.
  Links 2-Oxo-5-methylthiopentanoic acid and Homomethionine. 2-Oxo-5-methylthiopentanoic acid + L-Amino acid <=> Homomethionine + 2-Oxo acid (R08622, EC 2.6.1.-). Catalysed by branched-chain amino acid aminotransferase: I6I06_15010.
  2-(3'-Methylthio)propylmalic acid <=> 3-(3'-Methylthio)propylmalic acid (R08624, EC 4.2.1.170). Catalysed by 3-isopropylmalate/(R)-2-methylmalate dehydratase large subunit: leuC, I6I06_24740.
  Links 2-Oxo-6-methylthiohexanoic acid and Dihomomethionine. 2-Oxo-6-methylthiohexanoic acid + L-Amino acid <=> Dihomomethionine + 2-Oxo acid (R08626, EC 2.6.1.-). Catalysed by branched-chain amino acid aminotransferase: I6I06_15010.
  2-(4'-Methylthio)butylmalic acid <=> 3-(4'-Methylthio)butylmalic acid (R08628, EC 4.2.1.170). Catalysed by 3-isopropylmalate/(R)-2-methylmalate dehydratase large subunit: leuC, I6I06_24740.
  2-(5'-Methylthio)pentylmalic acid <=> 3-(5'-Methylthio)pentylmalic acid (R08634, EC 4.2.1.170). Catalysed by 3-isopropylmalate/(R)-2-methylmalate dehydratase large subunit: leuC, I6I06_24740.
  2-(6'-Methylthio)hexylmalic acid <=> 3-(6'-Methylthio)hexylmalic acid (R08641, EC 4.2.1.170). Catalysed by 3-isopropylmalate/(R)-2-methylmalate dehydratase large subunit: leuC, I6I06_24740.
  2-(7'-Methylthio)heptylmalic acid <=> 3-(7'-Methylthio)heptylmalic acid (R08645, EC 4.2.1.170). Catalysed by 3-isopropylmalate/(R)-2-methylmalate dehydratase large subunit: leuC, I6I06_24740.

Modules complete in this genome:
  Valine/isoleucine biosynthesis, pyruvate => valine / 2-oxobutanoate => isoleucine (M00019)
  Ornithine biosynthesis, glutamate => ornithine (M00028)
  Citrate cycle, first carbon oxidation, oxaloacetate => 2-oxoglutarate (M00010)
  Citrate cycle, second carbon oxidation, 2-oxoglutarate => oxaloacetate (M00011)
  Leucine biosynthesis, 2-oxoisovalerate => 2-oxoisocaproate (M00432)
  Pyruvate oxidation, pyruvate => acetyl-CoA (M00307)
